output_orthofinder_from_IAI1 (PaulineGHG/aucomana): galactitol degradation
Organism: an organism or community that the file does not name
3 reactions and 29 genes.

1. tagatose 6-phosphate aldolase 1
   D-tagatofuranose 1,6-bisphosphate → glycerone phosphate + D-glyceraldehyde 3-phosphate  (cytosol)
   Genes: (SF2158) or (SF3167) or (SF2157)

2. glucose-specific enzyme IIA component of PTS
   an [HPr protein]-Nπ-phospho-L-histidine [cytosol] + galactitol [extracellular] → galactitol 1-phosphate [cytosol] + an [HPr]-L-histidine [cytosol]
   Genes: (SF2155) or (SF0614) or (SF4030) or (SF3780) or (SF2254) or (SF3175) or (SF1490) or (SF3244) or (SF3168) or (SF2726) or (SF3733) or (SF2727) or (SF1411) or (SF2472) or (SF1105) or (SF1645) or (SF3171) or (SF3633) or (SF1488) or (SF2156) or (SF4350) or (SF1489) or (SF3176) or (SF0566) or (SF4349)

3. galactitol-1-phosphate dehydrogenase, Zn-dependent and NAD(P)-binding
   galactitol 1-phosphate + NAD+ ⇌ keto-D-tagatose 6-phosphate + NADH + H+  (cytosol)
   Genes: SF2151